A KEGG organism pathway
Organism: Sphingomonas sp. MS122 (Prokaryotes > Bacteria > Alphaproteobacteria > Sphingomonas)
Projected from a reference pathway through KEGG orthologs, so not all of it need apply to this organism.
Only part of this genome's gene assignments is listed here.

Reaction sequence 1 (genes listed for only part of it):
1. Pyruvate => (R)-2-Methylmalate. Reaction R07399.
2. (R)-2-Methylmalate <=> 2-Methylmaleate. (R)-2-Methylmalate <=> 2-Methylmaleate + H2O (R03896, EC 4.2.1.35). Catalysed by 3-isopropylmalate/(R)-2-methylmalate dehydratase large subunit: leuC (ACO227_14485); 3-isopropylmalate/(R)-2-methylmalate dehydratase small subunit: leuD (ACO227_14500).
3. 2-Methylmaleate <=> D-erythro-3-Methylmalate. 2-Methylmaleate + H2O <=> D-erythro-3-Methylmalate (R03898, EC 4.2.1.35). Catalysed by 3-isopropylmalate/(R)-2-methylmalate dehydratase large subunit: leuC; 3-isopropylmalate/(R)-2-methylmalate dehydratase small subunit: leuD.
4. D-erythro-3-Methylmalate <=> 2-Oxobutanoate. 2-Oxobutanoate + CO2 + NADH + H+ <=> D-erythro-3-Methylmalate + NAD+ (R00994, EC 1.1.1.85). Catalysed by 3-isopropylmalate dehydrogenase: leuB (ACO227_10025).

Further reactions:
* Pyruvate => (S)-2-Acetolactate. (S)-2-Acetolactate + CO2 <=> 2 Pyruvate (R00226, EC 2.2.1.6). Catalysed by acetolactate synthase I/III small subunit: ilvN (ACO227_14920).
* Itaconate <=> Itaconyl-CoA. ATP + Itaconate + CoA <=> ADP + Orthophosphate + Itaconyl-CoA (R02404, EC 6.2.1.5). Catalysed by succinyl-CoA synthetase alpha subunit: sucD (ACO227_01255); succinyl-CoA synthetase beta subunit: sucC (ACO227_06975).

Name of this pathway: C5-Branched dibasic acid metabolism - Sphingomonas sp. MS122
KEGG pathway spms00660
Class: Metabolism > Carbohydrate metabolism
